Thiamine metabolism in an organism or community that the file does not name
Subsystem of 2015_03_02_model (marichards/methanococcus), a genome-scale metabolic model of an organism or community that the file does not name. It holds 6 reactions and 4 genes.
The model file names no subsystems; reactions are grouped by the subsystem or pathway that their identifiers have in BiGG, VMH, KEGG or MetaCyc, so a group may be only a fragment of its pathway.

reaction | equation | compartment | EC | gene rule | PMID
rxn02484_c0: ATP:4-amino-5-hydroxymethyl-2-methylpyrimidine 5-phosphotransferase | ATP + Toxopyrimidine <-> ADP + 4-Amino-5-phosphomethyl-2-methylpyrimidine | cytosol | 2.7.1.49 | mmp1639 | -
rxn03108_c0: ATP:4-amino-2-methyl-5-phosphomethylpyrimidine phosphotransferase | ATP + 4-Amino-5-phosphomethyl-2-methylpyrimidine <-> ADP + 4-Amino-2-methyl-5-diphosphomethylpyrimidine | cytosol | 2.7.4.7 | mmp1639 | -
rxn02305_c0: 2-Methyl-4-amino-5-hydroxymethylpyrimidine-diphosphate:4-methyl-5- | H + 4-Amino-2-methyl-5-diphosphomethylpyrimidine + 4-Methyl-5-2-phosphoethyl-thiazole <-> PPi + Thiamine_phosphate | cytosol | 2.5.1.3 | mmp1139 | -
rxn00438_c0: ATP:thiamin-phosphate phosphotransferase | ATP + Thiamine_phosphate <-> ADP + TPP | cytosol | 2.7.4.16 | mmp1124 | -
rxn03075_c0: ATP:4-methyl-5-(2-hydroxyethyl)-thiazole 2-phosphotransferase | ATP + 4-Methyl-5-2-hydroxyethyl-thiazole <-> ADP + 4-Methyl-5-2-phosphoethyl-thiazole | cytosol | 2.7.1.50 | mmp1138 | -
rxn01538_c0: ATP:thiamine phosphotransferase | ATP + Thiamin -> ADP + Thiamine_phosphate | cytosol | 2.7.1.89 | - | -